N-acetylglucosamine degradation I in an organism or community that the file does not name
Subsystem of SRR22360839_bin.3 (ParkinsonLab/Chicken_microbiome), a genome-scale metabolic model of an organism or community that the file does not name. It holds 4 reactions and 2 genes.

- H2O + N-Acetyl-D-glucosamine 6-phosphate -> D-Glucosamine phosphate + Acetate in the cytosol. N-Acetyl-D-glucosamine-6-phosphate amidohydrolase (EC 3.5.1.25, 3.5.1.80), encoded by k141_70351_2208_1144.
- H2O + N-Acetyl-D-galactosamine 6-phosphate <-> Acetate + D-Galactosamine 6-phosphate in the cytosol. N-Acetyl-D-galactosamine 6-phosphate amidohydrolase (EC 3.5.1.25, 3.5.1.80), encoded by k141_70351_2208_1144.
- H2O + D-Glucosamine phosphate -> NH3 + D-fructose-6-phosphate in the cytosol. D-glucosamine-6-phosphate aminohydrolase (ketol isomerizing) (EC 3.5.99.6, 5.3.1.10), encoded by k141_50420_1051_335.
- H2O + D-Glucosamine phosphate -> NH3 + 6-O-phosphonato-beta-D-fructofuranose in the cytosol. D-glucosamine-6-phosphate aminohydrolase (ketol isomerizing) (EC 3.5.99.6, 5.3.1.10), encoded by k141_50420_1051_335.